iCH360 (elixir2026-project22/automatic_layout_following_our_rules), a genome-scale metabolic model of Escherichia coli str. K-12 substr. MG1655: subsystems with one or two reactions
The model file names no subsystems; reactions are grouped by the subsystem or pathway that their identifiers have in BiGG, VMH, KEGG or MetaCyc, so a group may be only a fragment of its pathway.

Cofactor and Prosthetic Group Biosynthesis
1. Glutathione oxidoreductase, EC 1.8.1.7
   Oxidized glutathione + H+ + NADPH <=> 2 Reduced glutathione + NADP+  (cytosol)
   Genes: gor
2. Dihydrofolate reductase, EC 1.5.1.3
   7,8-Dihydrofolate + H+ + NADPH <=> NADP+ + 5,6,7,8-Tetrahydrofolate  (cytosol)
   Genes: folM or folA

Butanoate metabolism
1. HCO3 equilibration reaction, EC 4.2.1.1
   CO2 + H2O <=> H+ + Bicarbonate  (cytosol)
   Genes: cynT or can

Biomass and maintenance functions
1. ATP maintenance requirement, EC 3.6.1.5, 3.6.3.34, 3.6.3.20, 3.6.3.53, 3.6.3.8, 3.6.3.32, 3.6.4.12, 3.6.3.48, 3.6.3.40, 3.6.3.9, 3.6.3.23, 3.6.3.22, 3.6.3.54, 3.6.3.1, 3.6.1.8, 3.6.3.29, 3.6.3.17, 3.6.3.50, 3.6.3.39, 3.6.3.19, 3.6.3.4, 3.6.3.35, 3.6.3.16, 3.6.4.4, 3.6.3.37, 3.6.4.8, 3.6.3.31, 3.6.3.6, 3.6.4.5, 3.6.3.52, 3.6.3.2, 3.6.3.14, 3.6.3.51, 3.6.3.25, 3.6.3.38, 3.6.3.33, 3.6.3.43, 3.6.4.10, 3.6.4.13, 3.6.3.3, 3.6.3.10, 3.6.3.24, 3.6.3.44, 3.6.3.15, 3.6.3.5, 3.6.1.3, 3.6.1.15, 3.6.4.2, 3.6.4.3, 3.6.3.42, 3.6.3.11, 3.6.3.28, 3.6.3.30, 3.6.4.1, 3.6.4.11, 3.6.3.47, 3.6.4.6, 3.6.3.36, 3.6.3.21, 3.6.3.12, 3.6.3.18, 3.6.3.26, 3.6.3.27, 3.6.3.7, 3.6.4.9, 3.6.4.7, 3.6.3.46, 3.6.3.41, 3.6.3.49
   ATP + H2O => ADP + H+ + Phosphate  (cytosol)
   Genes: ychF or radD or lhr